Lysine biosynthesis - Anabaena sp. 90
KEGG pathway anb00300
Organism: Anabaena sp. 90 (Prokaryotes > Bacteria > Cyanobacteriota > Anabaena)
The steps and any description are KEGG's general ones. This genome's genes are matched to them by orthology.
Class: Metabolism > Amino acid metabolism

## Lysine biosynthesis, DAP aminotransferase pathway, aspartate => lysine (module M00527, complete in this genome)
(1) L-Aspartate => 4-Phospho-L-aspartate. ATP + L-Aspartate <=> ADP + 4-Phospho-L-aspartate (R00480, EC 2.7.2.4). Catalysed by aspartate kinase: lysC (ANA_C11753).
(2) 4-Phospho-L-aspartate => L-Aspartate 4-semialdehyde. L-Aspartate 4-semialdehyde + Orthophosphate + NADP+ <=> 4-Phospho-L-aspartate + NADPH + H+ (R02291, EC 1.2.1.11). Catalysed by aspartate-semialdehyde dehydrogenase: asd (ANA_C10087).
(3) L-Aspartate 4-semialdehyde => (2S,4S)-4-Hydroxy-2,3,4,5-tetrahydrodipicolinate. L-Aspartate 4-semialdehyde + Pyruvate <=> (2S,4S)-4-Hydroxy-2,3,4,5-tetrahydrodipicolinate + H2O (R10147, EC 4.3.3.7). Catalysed by 4-hydroxy-tetrahydrodipicolinate synthase: dapA (ANA_C10085).
(4) (2S,4S)-4-Hydroxy-2,3,4,5-tetrahydrodipicolinate => 2,3,4,5-Tetrahydrodipicolinate. 2,3,4,5-Tetrahydrodipicolinate + NAD+ + H2O <=> (2S,4S)-4-Hydroxy-2,3,4,5-tetrahydrodipicolinate + NADH + H+ (R04198, EC 1.17.1.8). Catalysed by 4-hydroxy-tetrahydrodipicolinate reductase: dapB (ANA_C11105). Alternatively: 2,3,4,5-Tetrahydrodipicolinate + NADP+ + H2O <=> (2S,4S)-4-Hydroxy-2,3,4,5-tetrahydrodipicolinate + NADPH + H+ (R04199, EC 1.17.1.8). Catalysed by 4-hydroxy-tetrahydrodipicolinate reductase: dapB.
(5) 2,3,4,5-Tetrahydrodipicolinate <=> LL-2,6-Diaminoheptanedioate. LL-2,6-Diaminoheptanedioate + 2-Oxoglutarate <=> 2,3,4,5-Tetrahydrodipicolinate + L-Glutamate + H2O (R07613, EC 2.6.1.83). Catalysed by LL-diaminopimelate aminotransferase: ANA_C20087, ANA_C11356.
(6) LL-2,6-Diaminoheptanedioate <=> meso-2,6-Diaminoheptanedioate (R02735, EC 5.1.1.7). Catalysed by diaminopimelate epimerase: dapF (ANA_C11652).
(7) meso-2,6-Diaminoheptanedioate => L-Lysine. meso-2,6-Diaminoheptanedioate <=> L-Lysine + CO2 (R00451, EC 4.1.1.20). Catalysed by diaminopimelate decarboxylase: lysA (ANA_C12790), lysA (ANA_C20373).

## Further reactions
- N-Succinyl-2-L-amino-6-oxoheptanedioate <=> N-Succinyl-LL-2,6-diaminoheptanedioate. N-Succinyl-LL-2,6-diaminoheptanedioate + 2-Oxoglutarate <=> N-Succinyl-2-L-amino-6-oxoheptanedioate + L-Glutamate (R04475, EC 2.6.1.17). Catalysed by acetylornithine/N-succinyldiaminopimelate aminotransferase: argD (ANA_C11005).
- meso-2,6-Diaminoheptanedioate => UDP-N-acetylmuramoyl-L-alanyl-gamma-D-glutamyl-meso-2,6-diaminopimelate. ATP + UDP-N-acetylmuramoyl-L-alanyl-D-glutamate + meso-2,6-Diaminoheptanedioate <=> ADP + Orthophosphate + UDP-N-acetylmuramoyl-L-alanyl-gamma-D-glutamyl-meso-2,6-diaminopimelate (R02788, EC 6.3.2.13). Catalysed by UDP-N-acetylmuramoyl-L-alanyl-D-glutamate--2,6-diaminopimelate ligase: murE (ANA_C20574).
- UDP-N-acetylmuramoyl-L-alanyl-gamma-D-glutamyl-meso-2,6-diaminopimelate => UDP-N-acetylmuramoyl-L-alanyl-D-glutamyl-6-carboxy-L-lysyl-D-alanyl-D-alanine. ATP + UDP-N-acetylmuramoyl-L-alanyl-gamma-D-glutamyl-meso-2,6-diaminopimelate + D-Alanyl-D-alanine <=> ADP + Orthophosphate + UDP-N-acetylmuramoyl-L-alanyl-D-glutamyl-6-carboxy-L-lysyl-D-alanyl-D-alanine (R04617, EC 6.3.2.10). Catalysed by UDP-N-acetylmuramoyl-tripeptide--D-alanyl-D-alanine ligase: murF (ANA_C11494).
- L-Homoserine <=> L-Aspartate 4-semialdehyde. L-Homoserine + NAD+ <=> L-Aspartate 4-semialdehyde + NADH + H+ (R01773, EC 1.1.1.3). Catalysed by homoserine dehydrogenase: ANA_C12306.
- L-Homoserine <=> L-Aspartate 4-semialdehyde. L-Homoserine + NADP+ <=> L-Aspartate 4-semialdehyde + NADPH + H+ (R01775, EC 1.1.1.3). Catalysed by homoserine dehydrogenase: ANA_C12306.

## Compounds on the reference map, across all species
Acetyl-CoA; 2-Oxoglutarate; L-Lysine; L-Aspartate; L-Homoserine; 2-Oxoadipate; L-Aspartate 4-semialdehyde; N6-(L-1,3-Dicarboxypropyl)-L-lysine; LL-2,6-Diaminoheptanedioate; meso-2,6-Diaminoheptanedioate; L-2-Aminoadipate; (R)-2-Hydroxybutane-1,2,4-tricarboxylate; 4-Phospho-L-aspartate; L-2-Amino-6-oxoheptanedioate; 2,3,4,5-Tetrahydrodipicolinate; (Z)-But-1-ene-1,2,4-tricarboxylate; L-2-Aminoadipate 6-semialdehyde; N6-Acetyl-LL-2,6-diaminoheptanedioate; N-Succinyl-LL-2,6-diaminoheptanedioate; N-Succinyl-2-L-amino-6-oxoheptanedioate; UDP-N-acetylmuramoyl-L-alanyl-gamma-D-glutamyl-meso-2,6-diaminopimelate; UDP-N-acetylmuramoyl-L-alanyl-D-glutamyl-6-carboxy-L-lysyl-D-alanyl-D-alanine; alpha-Aminoadipoyl-S-acyl enzyme; N-Acetyl-L-2-amino-6-oxopimelate; L-2-Aminoadipate adenylate; Homoisocitrate; L-Pyrrolysine; LysW-gamma-L-alpha-aminoadipate; LysW-gamma-L-alpha-aminoadipyl 6-phosphate; LysW-gamma-L-alpha-aminoadipate 6-semialdehyde; LysW-gamma-L-lysine; (2S,4S)-4-Hydroxy-2,3,4,5-tetrahydrodipicolinate; (2R,3R)-3-Methylornithine; (2R,3R)-3-Methylornithinyl-N6-lysine; (2R,3R)-3-Methylglutamyl-5-semialdehyde-N6-lysine

## Modules complete in this genome
- Lysine biosynthesis, DAP aminotransferase pathway, aspartate => lysine (M00527)

## Related pathways
- Glycolysis / Gluconeogenesis; Citrate cycle (TCA cycle); Alanine, aspartate and glutamate metabolism; Glycine, serine and threonine metabolism; Lysine degradation; Peptidoglycan biosynthesis; Pyruvate metabolism
